A KEGG organism pathway
Organism: Spiroplasma apis (Prokaryotes > Bacteria > Mycoplasmatota > Spiroplasma)
Derived from the reference map by orthology, which does not show that the pathway is active here.

[Reaction sequence 1 (genes listed for only part of it)]
Step 1: IMP => Xanthosine 5'-phosphate. IMP + NAD+ + H2O <=> Xanthosine 5'-phosphate + NADH + H+ (R01130, EC 1.1.1.205). Catalysed by IMP dehydrogenase: guaB (SAPIS_v1c01520).
Step 2: Xanthosine 5'-phosphate => GMP. ATP + Xanthosine 5'-phosphate + Ammonia <=> AMP + Diphosphate + GMP (R01230, EC 6.3.5.2). Catalysed by GMP synthase (glutamine-hydrolysing): guaA (SAPIS_v1c01510). Alternatively: ATP + Xanthosine 5'-phosphate + L-Glutamine + H2O <=> AMP + Diphosphate + GMP + L-Glutamate (R01231, EC 6.3.5.2). Catalysed by GMP synthase (glutamine-hydrolysing): guaA.
Step 3: GMP <=> GDP. ATP + GMP <=> ADP + GDP (R00332, EC 2.7.4.8). Catalysed by guanylate kinase: gmk (SAPIS_v1c08420).
Step 4: GDP <=> GTP. Reaction R00330. No gene is listed for this step.

[Reaction sequence 2 (genes listed for only part of it)]
Step 1: ADP => dADP. dADP + Thioredoxin disulfide + H2O <=> Thioredoxin + ADP (R02017, EC 1.17.4.1). Catalysed by ribonucleoside-diphosphate reductase alpha chain: nrdE (SAPIS_v1c09300); ribonucleoside-diphosphate reductase beta chain: nrdF (SAPIS_v1c09320).
Step 2: dADP <=> dATP. Reaction R01137. No gene is listed for this step.
Step 3: New starting compound: GDP => dGDP. dGDP + Thioredoxin disulfide + H2O <=> GDP + Thioredoxin (R02019, EC 1.17.4.1). Catalysed by ribonucleoside-diphosphate reductase alpha chain: nrdE; ribonucleoside-diphosphate reductase beta chain: nrdF.
Step 4: dGDP <=> dGTP. Reaction R01857. No gene is listed for this step.
Step 5: New starting compound: CDP => dCDP. dCDP + Thioredoxin disulfide + H2O <=> Thioredoxin + CDP (R02024, EC 1.17.4.1). Catalysed by ribonucleoside-diphosphate reductase alpha chain: nrdE; ribonucleoside-diphosphate reductase beta chain: nrdF.
Step 6: dCDP <=> dCTP. Reaction R02326. No gene is listed for this step.
Step 7: New starting compound: UDP <=> dUDP. dUDP + Thioredoxin disulfide + H2O <=> Thioredoxin + UDP (R02018, EC 1.17.4.1). Catalysed by ribonucleoside-diphosphate reductase alpha chain: nrdE; ribonucleoside-diphosphate reductase beta chain: nrdF.
Step 8: dUDP <=> dUTP. Reaction R02331. No gene is listed for this step.

[Reaction sequence 3 (genes listed for only part of it)]
Step 1: IMP => N6-(1,2-Dicarboxyethyl)-AMP. GTP + IMP + L-Aspartate <=> GDP + Orthophosphate + N6-(1,2-Dicarboxyethyl)-AMP (R01135, EC 6.3.4.4). Catalysed by adenylosuccinate synthase: purA (SAPIS_v1c09820).
Step 2: N6-(1,2-Dicarboxyethyl)-AMP => AMP. N6-(1,2-Dicarboxyethyl)-AMP <=> Fumarate + AMP (R01083, EC 4.3.2.2). Catalysed by adenylosuccinate lyase: purB (SAPIS_v1c09810).
Step 3: AMP <=> ADP. ATP + AMP <=> 2 ADP (R00127, EC 2.7.4.3). Catalysed by adenylate kinase: adk (SAPIS_v1c09080).
Step 4: ADP <=> ATP. Reaction R00331. No gene is listed for this step.

[Reaction sequence 4 (genes listed for only part of it)]
Step 1: UMP <=> UDP. ATP + UMP <=> ADP + UDP (R00158, EC 2.7.4.22). Catalysed by uridylate kinase: pyrH (SAPIS_v1c02730).
Step 2: UDP <=> UTP. Reaction R00156. No gene is listed for this step.
Step 3: UTP => CTP. ATP + UTP + Ammonia <=> ADP + Orthophosphate + CTP (R00571, EC 6.3.4.2). Catalysed by CTP synthase: pyrG (SAPIS_v1c09670). Alternatively: ATP + UTP + L-Glutamine + H2O <=> ADP + Orthophosphate + CTP + L-Glutamate (R00573, EC 6.3.4.2). Catalysed by CTP synthase: pyrG.
Step 4: CTP <=> CDP. Reaction R00570. No gene is listed for this step.

[Reaction sequence 5 (genes listed for only part of it)]
Step 1: UDP <=> dUDP. Reaction R02018 (nrdE, nrdF), as in step 7 of reaction sequence 2.
Step 2: dUDP <=> dUTP. Reaction R02331. No gene is listed for this step.
Step 3: dUTP => dUMP. Reaction R02100. No gene is listed for this step.
Step 4: dUMP => dTMP. dUMP + 5,10-Methylenetetrahydrofolate <=> Dihydrofolate + dTMP (R02101, EC 2.1.1.45). Catalysed by thymidylate synthase: thyA (SAPIS_v1c07240).
Step 5: dTMP => dTDP. ATP + dTMP <=> ADP + dTDP (R02094, EC 2.7.4.9). Catalysed by dTMP kinase: tmk (SAPIS_v1c00100).
Step 6: dTDP <=> dTTP. Reaction R02093. No gene is listed for this step.

[Further reactions]
Inosine <=> Hypoxanthine. Inosine + Orthophosphate <=> Hypoxanthine + alpha-D-Ribose 1-phosphate (R01863, EC 2.4.2.1). Catalysed by purine-nucleoside phosphorylase: deoD (SAPIS_v1c00860).
Guanosine <=> Guanine. Guanosine + Orthophosphate <=> Guanine + alpha-D-Ribose 1-phosphate (R02147, EC 2.4.2.1). Catalysed by purine-nucleoside phosphorylase: deoD.
Adenine <=> AMP. AMP + Diphosphate <=> Adenine + 5-Phospho-alpha-D-ribose 1-diphosphate (R00190, EC 2.4.2.7). Catalysed by adenine phosphoribosyltransferase: apt (SAPIS_v1c04180).
Hypoxanthine => IMP. IMP + Diphosphate <=> Hypoxanthine + 5-Phospho-alpha-D-ribose 1-diphosphate (R01132, EC 2.4.2.8). Catalysed by hypoxanthine phosphoribosyltransferase: hprT1 (SAPIS_v1c01800), hprT2 (SAPIS_v1c03830), hprT3 (SAPIS_v1c09800).
GMP => IMP. IMP + Ammonia + NADP+ <=> GMP + NADPH + H+ (R01134, EC 1.7.1.7). Catalysed by GMP reductase: guaC (SAPIS_v1c05340).
Deoxyguanosine <=> Guanine. Deoxyguanosine + Orthophosphate <=> Guanine + 2-Deoxy-D-ribose 1-phosphate (R01969, EC 2.4.2.1). Catalysed by purine-nucleoside phosphorylase: deoD.
Guanine => GMP. GMP + Diphosphate <=> Guanine + 5-Phospho-alpha-D-ribose 1-diphosphate (R01229, EC 2.4.2.8). Catalysed by hypoxanthine phosphoribosyltransferase: hprT1, hprT2, hprT3.
dGMP <=> dGDP. ATP + dGMP <=> ADP + dGDP (R02090, EC 2.7.4.8). Catalysed by guanylate kinase: gmk.
Uracil => UMP. UMP + Diphosphate <=> Uracil + 5-Phospho-alpha-D-ribose 1-diphosphate (R00966, EC 2.4.2.9). Catalysed by uracil phosphoribosyltransferase: upp (SAPIS_v1c00460).
Uridine => UMP. ATP + Uridine <=> ADP + UMP (R00964, EC 2.7.1.48). Catalysed by uridine kinase: udk (SAPIS_v1c05360).
Uridine => UMP. GTP + Uridine <=> GDP + UMP (R00968, EC 2.7.1.48). Catalysed by uridine kinase: udk.
Uridine <=> Uracil. Uridine + Orthophosphate <=> Uracil + alpha-D-Ribose 1-phosphate (R01876, EC 2.4.2.2). Catalysed by pyrimidine-nucleoside phosphorylase: deoA (SAPIS_v1c07210).
Cytidine => CMP. ATP + Cytidine <=> ADP + CMP (R00513, EC 2.7.1.48). Catalysed by uridine kinase: udk.
CMP <=> CDP. ATP + CMP <=> ADP + CDP (R00512, EC 2.7.4.25). Catalysed by CMP/dCMP kinase: cmk (SAPIS_v1c03020).
Cytidine => CMP. GTP + Cytidine <=> GDP + CMP (R00517, EC 2.7.1.48). Catalysed by uridine kinase: udk.
Cytidine => Uridine. Cytidine + H2O <=> Uridine + Ammonia (R01878, EC 3.5.4.5). Catalysed by cytidine deaminase: cdd (SAPIS_v1c07010).
Cytidine <=> Cytosine. Cytidine + Orthophosphate <=> Cytosine + alpha-D-Ribose 1-phosphate (R02296, EC 2.4.2.2). Catalysed by pyrimidine-nucleoside phosphorylase: deoA.
dCMP => dUMP. dCMP + H2O <=> dUMP + Ammonia (R01663, EC 3.5.4.12). Catalysed by dCMP deaminase: comEB (SAPIS_v1c07280).
dUMP => dUDP. ATP + dUMP <=> ADP + dUDP (R02098, EC 2.7.4.9). Catalysed by dTMP kinase: tmk.
Deoxyuridine => dUMP. ATP + Deoxyuridine <=> ADP + dUMP (R02099, EC 2.7.1.21). Catalysed by thymidine kinase: tdk (SAPIS_v1c09610).
dCMP <=> dCDP. ATP + dCMP <=> ADP + dCDP (R01665, EC 2.7.4.25). Catalysed by CMP/dCMP kinase: cmk.
Deoxycytidine => Deoxyuridine. Deoxycytidine + H2O <=> Deoxyuridine + Ammonia (R02485, EC 3.5.4.5). Catalysed by cytidine deaminase: cdd.
Thymidine => dTMP. ATP + Thymidine <=> ADP + dTMP (R01567, EC 2.7.1.21). Catalysed by thymidine kinase: tdk.
Thymidine <=> Thymine. Thymidine + Orthophosphate <=> Thymine + 2-Deoxy-D-ribose 1-phosphate (R01570, EC 2.4.2.2). Catalysed by pyrimidine-nucleoside phosphorylase: deoA.
Adenosine <=> Adenine. Adenosine + Orthophosphate <=> Adenine + alpha-D-Ribose 1-phosphate (R01561, EC 2.4.2.1). Catalysed by purine-nucleoside phosphorylase: deoD.
Xanthine => Xanthosine 5'-phosphate. Xanthosine 5'-phosphate + Diphosphate <=> Xanthine + 5-Phospho-alpha-D-ribose 1-diphosphate (R02142, EC 2.4.2.8). Catalysed by hypoxanthine phosphoribosyltransferase: hprT1, hprT2, hprT3.
Xanthosine <=> Xanthine. Xanthosine + Orthophosphate <=> Xanthine + alpha-D-Ribose 1-phosphate (R02297, EC 2.4.2.1). Catalysed by purine-nucleoside phosphorylase: deoD.
ATP => dATP. ATP + Formate <=> dATP + CO2 + H2O (R11634, EC 1.1.98.6). Catalysed by ribonucleoside-triphosphate reductase (formate): nrdD (SAPIS_v1c08080).
GTP => dGTP. GTP + Formate <=> dGTP + CO2 + H2O (R11633, EC 1.1.98.6). Catalysed by ribonucleoside-triphosphate reductase (formate): nrdD.
UTP => dUTP. UTP + Formate <=> dUTP + CO2 + H2O (R11635, EC 1.1.98.6). Catalysed by ribonucleoside-triphosphate reductase (formate): nrdD.
CTP => dCTP. CTP + Formate <=> dCTP + CO2 + H2O (R11636, EC 1.1.98.6). Catalysed by ribonucleoside-triphosphate reductase (formate): nrdD.
XTP => Xanthosine 5'-phosphate. XTP + H2O <=> Xanthosine 5'-phosphate + Diphosphate (R02720, EC 3.6.1.66). Catalysed by XTP/dITP diphosphohydrolase: rdgB (SAPIS_v1c04070).
dITP => 2'-Deoxyinosine 5'-phosphate. dITP + H2O <=> 2'-Deoxyinosine 5'-phosphate + Diphosphate (R03531, EC 3.6.1.66). Catalysed by XTP/dITP diphosphohydrolase: rdgB.
Deoxyinosine <=> Hypoxanthine. Deoxyinosine + Orthophosphate <=> Hypoxanthine + 2-Deoxy-D-ribose 1-phosphate (R02748, EC 2.4.2.1). Catalysed by purine-nucleoside phosphorylase: deoD.
dAMP <=> dADP. ATP + dAMP <=> ADP + dADP (R01547, EC 2.7.4.3). Catalysed by adenylate kinase: adk.
Deoxyadenosine <=> Adenine. Deoxyadenosine + Orthophosphate <=> Adenine + 2-Deoxy-D-ribose 1-phosphate (R02557, EC 2.4.2.1). Catalysed by purine-nucleoside phosphorylase: deoD.

The pathway described above: Nucleotide metabolism - Spiroplasma apis
KEGG pathway sapi01232
Class: Pathway map
